Pathway: Metabolic pathways - Aquila chrysaetos chrysaetos (golden eagle) (part 1 of 14)
KEGG pathway achc01100
Organism: Aquila chrysaetos chrysaetos (golden eagle) (Eukaryotes > Animals > Birds > Accipitriformes)
Projected from a reference pathway through KEGG orthologs, so not all of it need apply to this organism.
Class: Pathway map

Fatty acid biosynthesis, elongation (module M00083, complete in this genome)
(1) Acetyl-[acyl-carrier protein] + Malonyl-[acyl-carrier protein] <=> Acetoacetyl-[acp]. Acetyl-[acyl-carrier protein] + Malonyl-[acyl-carrier protein] <=> Acetoacetyl-[acp] + CO2 + Acyl-carrier protein (R04355, EC 2.3.1.179, 2.3.1.85). Catalysed by fatty acid synthase, animal type: FASN (115341214); 3-oxoacyl-[acyl-carrier-protein] synthase II: OXSM (115338797).
(2) Acetoacetyl-[acp] <=> (3R)-3-Hydroxybutanoyl-[acyl-carrier protein]. (3R)-3-Hydroxybutanoyl-[acyl-carrier protein] + NADP+ <=> Acetoacetyl-[acp] + NADPH + H+ (R04533, EC 2.3.1.85, 1.1.1.-). Catalysed by fatty acid synthase, animal type: FASN; carbonyl reductase 4 / 3-oxoacyl-[acyl-carrier protein] reductase beta subunit: CBR4 (115345329).
(3) (3R)-3-Hydroxybutanoyl-[acyl-carrier protein] <=> But-2-enoyl-[acyl-carrier protein]. (3R)-3-Hydroxybutanoyl-[acyl-carrier protein] <=> But-2-enoyl-[acyl-carrier protein] + H2O (R04428, EC 2.3.1.85, 4.2.1.-). Catalysed by fatty acid synthase, animal type: FASN; 3-hydroxyacyl-thioester dehydratase, animal type: HTD2 (115353754).
(4) But-2-enoyl-[acyl-carrier protein] <=> Butyryl-[acp]. Butyryl-[acp] + NADP+ <=> But-2-enoyl-[acyl-carrier protein] + NADPH + H+ (R04430, EC 2.3.1.85, 1.3.1.-). Catalysed by fatty acid synthase, animal type: FASN; mitochondrial enoyl-[acyl-carrier protein] reductase / trans-2-enoyl-CoA reductase: MECR (115352077).
(5) Butyryl-[acp] + Malonyl-[acyl-carrier protein] <=> 3-Oxohexanoyl-[acp]. Butyryl-[acp] + Malonyl-[acyl-carrier protein] <=> 3-Oxohexanoyl-[acp] + CO2 + Acyl-carrier protein (R04952, EC 2.3.1.179, 2.3.1.85). Catalysed by fatty acid synthase, animal type: FASN; 3-oxoacyl-[acyl-carrier-protein] synthase II: OXSM.
(6) 3-Oxohexanoyl-[acp] <=> (3R)-3-Hydroxyhexanoyl-[acyl-carrier protein]. (3R)-3-Hydroxyhexanoyl-[acyl-carrier protein] + NADP+ <=> 3-Oxohexanoyl-[acp] + NADPH + H+ (R04953, EC 2.3.1.85, 1.1.1.-). Catalysed by fatty acid synthase, animal type: FASN; carbonyl reductase 4 / 3-oxoacyl-[acyl-carrier protein] reductase beta subunit: CBR4.
(7) (3R)-3-Hydroxyhexanoyl-[acyl-carrier protein] <=> trans-Hex-2-enoyl-[acp]. (3R)-3-Hydroxyhexanoyl-[acyl-carrier protein] <=> trans-Hex-2-enoyl-[acp] + H2O (R04954, EC 2.3.1.85, 4.2.1.-). Catalysed by fatty acid synthase, animal type: FASN; 3-hydroxyacyl-thioester dehydratase, animal type: HTD2.
(8) trans-Hex-2-enoyl-[acp] <=> Hexanoyl-[acp]. Hexanoyl-[acp] + NADP+ <=> trans-Hex-2-enoyl-[acp] + NADPH + H+ (R04956, EC 2.3.1.85, 1.3.1.-). Catalysed by fatty acid synthase, animal type: FASN; mitochondrial enoyl-[acyl-carrier protein] reductase / trans-2-enoyl-CoA reductase: MECR.
(9) Hexanoyl-[acp] + Malonyl-[acyl-carrier protein] <=> 3-Oxooctanoyl-[acp]. Hexanoyl-[acp] + Malonyl-[acyl-carrier protein] <=> 3-Oxooctanoyl-[acp] + CO2 + Acyl-carrier protein (R04957, EC 2.3.1.179, 2.3.1.85). Catalysed by fatty acid synthase, animal type: FASN; 3-oxoacyl-[acyl-carrier-protein] synthase II: OXSM.
(10) 3-Oxooctanoyl-[acp] <=> (3R)-3-Hydroxyoctanoyl-[acyl-carrier protein]. (3R)-3-Hydroxyoctanoyl-[acyl-carrier protein] + NADP+ <=> 3-Oxooctanoyl-[acp] + NADPH + H+ (R04536, EC 2.3.1.85, 1.1.1.-). Catalysed by fatty acid synthase, animal type: FASN; carbonyl reductase 4 / 3-oxoacyl-[acyl-carrier protein] reductase beta subunit: CBR4.
(11) (3R)-3-Hydroxyoctanoyl-[acyl-carrier protein] <=> trans-Oct-2-enoyl-[acp]. (3R)-3-Hydroxyoctanoyl-[acyl-carrier protein] <=> trans-Oct-2-enoyl-[acp] + H2O (R04537, EC 2.3.1.85, 4.2.1.-). Catalysed by fatty acid synthase, animal type: FASN; 3-hydroxyacyl-thioester dehydratase, animal type: HTD2.
(12) trans-Oct-2-enoyl-[acp] <=> Octanoyl-[acp]. Octanoyl-[acp] + NADP+ <=> trans-Oct-2-enoyl-[acp] + NADPH + H+ (R04959, EC 2.3.1.85, 1.3.1.-). Catalysed by fatty acid synthase, animal type: FASN; mitochondrial enoyl-[acyl-carrier protein] reductase / trans-2-enoyl-CoA reductase: MECR.
(13) Octanoyl-[acp] + Malonyl-[acyl-carrier protein] <=> 3-Oxodecanoyl-[acp]. Octanoyl-[acp] + Malonyl-[acyl-carrier protein] <=> 3-Oxodecanoyl-[acp] + CO2 + Acyl-carrier protein (R04960, EC 2.3.1.179, 2.3.1.85). Catalysed by fatty acid synthase, animal type: FASN; 3-oxoacyl-[acyl-carrier-protein] synthase II: OXSM.
(14) 3-Oxodecanoyl-[acp] <=> (3R)-3-Hydroxydecanoyl-[acyl-carrier protein]. (3R)-3-Hydroxydecanoyl-[acyl-carrier protein] + NADP+ <=> 3-Oxodecanoyl-[acp] + NADPH (R04534, EC 2.3.1.85, 1.1.1.-). Catalysed by fatty acid synthase, animal type: FASN; carbonyl reductase 4 / 3-oxoacyl-[acyl-carrier protein] reductase beta subunit: CBR4.
(15) (3R)-3-Hydroxydecanoyl-[acyl-carrier protein] <=> trans-Dec-2-enoyl-[acp]. (3R)-3-Hydroxydecanoyl-[acyl-carrier protein] <=> trans-Dec-2-enoyl-[acp] + H2O (R04535, EC 2.3.1.85, 4.2.1.-). Catalysed by fatty acid synthase, animal type: FASN; 3-hydroxyacyl-thioester dehydratase, animal type: HTD2.
(16) trans-Dec-2-enoyl-[acp] <=> Decanoyl-[acp]. Decanoyl-[acp] + NADP+ <=> trans-Dec-2-enoyl-[acp] + NADPH + H+ (R04962, EC 2.3.1.85, 1.3.1.-). Catalysed by fatty acid synthase, animal type: FASN; mitochondrial enoyl-[acyl-carrier protein] reductase / trans-2-enoyl-CoA reductase: MECR.
(17) Decanoyl-[acp] + Malonyl-[acyl-carrier protein] <=> 3-Oxododecanoyl-[acp]. Decanoyl-[acp] + Malonyl-[acyl-carrier protein] <=> 3-Oxododecanoyl-[acp] + CO2 + Acyl-carrier protein (R04963, EC 2.3.1.179, 2.3.1.85). Catalysed by fatty acid synthase, animal type: FASN; 3-oxoacyl-[acyl-carrier-protein] synthase II: OXSM.
(18) 3-Oxododecanoyl-[acp] <=> (3R)-3-Hydroxydodecanoyl-[acyl-carrier protein]. (3R)-3-Hydroxydodecanoyl-[acyl-carrier protein] + NADP+ <=> 3-Oxododecanoyl-[acp] + NADPH + H+ (R04964, EC 2.3.1.85, 1.1.1.-). Catalysed by fatty acid synthase, animal type: FASN; carbonyl reductase 4 / 3-oxoacyl-[acyl-carrier protein] reductase beta subunit: CBR4.
(19) (3R)-3-Hydroxydodecanoyl-[acyl-carrier protein] <=> trans-Dodec-2-enoyl-[acp]. (3R)-3-Hydroxydodecanoyl-[acyl-carrier protein] <=> trans-Dodec-2-enoyl-[acp] + H2O (R04965, EC 2.3.1.85, 4.2.1.-). Catalysed by fatty acid synthase, animal type: FASN; 3-hydroxyacyl-thioester dehydratase, animal type: HTD2.
(20) trans-Dodec-2-enoyl-[acp] <=> Dodecanoyl-[acyl-carrier protein]. Dodecanoyl-[acyl-carrier protein] + NADP+ <=> trans-Dodec-2-enoyl-[acp] + NADPH + H+ (R04725, EC 2.3.1.85, 1.3.1.-). Catalysed by fatty acid synthase, animal type: FASN; mitochondrial enoyl-[acyl-carrier protein] reductase / trans-2-enoyl-CoA reductase: MECR.
(21) Dodecanoyl-[acyl-carrier protein] + Malonyl-[acyl-carrier protein] <=> 3-Oxotetradecanoyl-[acp]. Dodecanoyl-[acyl-carrier protein] + Malonyl-[acyl-carrier protein] <=> 3-Oxotetradecanoyl-[acp] + CO2 + Acyl-carrier protein (R04726, EC 2.3.1.179, 2.3.1.85). Catalysed by fatty acid synthase, animal type: FASN; 3-oxoacyl-[acyl-carrier-protein] synthase II: OXSM.
(22) 3-Oxotetradecanoyl-[acp] <=> (3R)-3-Hydroxytetradecanoyl-[acyl-carrier protein]. (3R)-3-Hydroxytetradecanoyl-[acyl-carrier protein] + NADP+ <=> 3-Oxotetradecanoyl-[acp] + NADPH + H+ (R04566, EC 2.3.1.85, 1.1.1.-). Catalysed by fatty acid synthase, animal type: FASN; carbonyl reductase 4 / 3-oxoacyl-[acyl-carrier protein] reductase beta subunit: CBR4.
(23) (3R)-3-Hydroxytetradecanoyl-[acyl-carrier protein] <=> trans-Tetradec-2-enoyl-[acp]. (3R)-3-Hydroxytetradecanoyl-[acyl-carrier protein] <=> trans-Tetradec-2-enoyl-[acp] + H2O (R04568, EC 2.3.1.85, 4.2.1.-). Catalysed by fatty acid synthase, animal type: FASN; 3-hydroxyacyl-thioester dehydratase, animal type: HTD2.
(24) trans-Tetradec-2-enoyl-[acp] <=> Tetradecanoyl-[acp]. Tetradecanoyl-[acp] + NADP+ <=> trans-Tetradec-2-enoyl-[acp] + NADPH + H+ (R04967, EC 2.3.1.85, 1.3.1.-). Catalysed by fatty acid synthase, animal type: FASN; mitochondrial enoyl-[acyl-carrier protein] reductase / trans-2-enoyl-CoA reductase: MECR.
(25) Tetradecanoyl-[acp] + Malonyl-[acyl-carrier protein] <=> 3-Oxohexadecanoyl-[acp]. Tetradecanoyl-[acp] + Malonyl-[acyl-carrier protein] <=> 3-Oxohexadecanoyl-[acp] + CO2 + Acyl-carrier protein (R04968, EC 2.3.1.179, 2.3.1.85). Catalysed by fatty acid synthase, animal type: FASN; 3-oxoacyl-[acyl-carrier-protein] synthase II: OXSM.
(26) 3-Oxohexadecanoyl-[acp] <=> (3R)-3-Hydroxypalmitoyl-[acyl-carrier protein]. (3R)-3-Hydroxypalmitoyl-[acyl-carrier protein] + NADP+ <=> 3-Oxohexadecanoyl-[acp] + NADPH + H+ (R04543, EC 2.3.1.85, 1.1.1.-). Catalysed by fatty acid synthase, animal type: FASN; carbonyl reductase 4 / 3-oxoacyl-[acyl-carrier protein] reductase beta subunit: CBR4.
(27) (3R)-3-Hydroxypalmitoyl-[acyl-carrier protein] <=> trans-Hexadec-2-enoyl-[acp]. (3R)-3-Hydroxypalmitoyl-[acyl-carrier protein] <=> trans-Hexadec-2-enoyl-[acp] + H2O (R04544, EC 2.3.1.85, 4.2.1.-). Catalysed by fatty acid synthase, animal type: FASN; 3-hydroxyacyl-thioester dehydratase, animal type: HTD2.
(28) trans-Hexadec-2-enoyl-[acp] <=> Hexadecanoyl-[acp]. Hexadecanoyl-[acp] + NADP+ <=> trans-Hexadec-2-enoyl-[acp] + NADPH + H+ (R04970, EC 2.3.1.85, 1.3.1.-). Catalysed by fatty acid synthase, animal type: FASN; mitochondrial enoyl-[acyl-carrier protein] reductase / trans-2-enoyl-CoA reductase: MECR.

beta-Oxidation (module M00087, complete in this genome)
(1) Palmitoyl-CoA <=> trans-Hexadec-2-enoyl-CoA. Palmitoyl-CoA + FAD <=> trans-Hexadec-2-enoyl-CoA + FADH2 (R01279, EC 1.3.3.6, 1.3.8.7, 1.3.8.8, 1.3.8.9). Catalysed by acyl-CoA oxidase: ACOX1 (115341218), ACOX3 (115345673); acyl-CoA dehydrogenase: 115341277, ACADM (115348699); long-chain-acyl-CoA dehydrogenase: ACADL (115342988); very long chain acyl-CoA dehydrogenase: ACADVL (115338360).
(2) trans-Hexadec-2-enoyl-CoA <=> (S)-3-Hydroxyhexadecanoyl-CoA. (S)-3-Hydroxyhexadecanoyl-CoA <=> trans-Hexadec-2-enoyl-CoA + H2O (R04738, EC 4.2.1.17). Catalysed by enoyl-CoA hydratase: ECHS1 (115348031); enoyl-CoA hydratase / 3-hydroxyacyl-CoA dehydrogenase / 3,2-trans-enoyl-CoA isomerase: EHHADH (115347400); enoyl-CoA hydratase / long-chain 3-hydroxyacyl-CoA dehydrogenase: HADHA (115351165).
(3) (S)-3-Hydroxyhexadecanoyl-CoA <=> 3-Oxopalmitoyl-CoA. (S)-3-Hydroxyhexadecanoyl-CoA + NAD+ <=> 3-Oxopalmitoyl-CoA + NADH + H+ (R04737, EC 1.1.1.211, 1.1.1.35). Catalysed by 3-hydroxyacyl-CoA dehydrogenase: HADH (115340676); enoyl-CoA hydratase / 3-hydroxyacyl-CoA dehydrogenase / 3,2-trans-enoyl-CoA isomerase: EHHADH; enoyl-CoA hydratase / long-chain 3-hydroxyacyl-CoA dehydrogenase: HADHA.
(4) 3-Oxopalmitoyl-CoA <=> Tetradecanoyl-CoA + Acetyl-CoA. Tetradecanoyl-CoA + Acetyl-CoA <=> CoA + 3-Oxopalmitoyl-CoA (R03991, EC 2.3.1.16). Catalysed by acetyl-CoA acyltransferase 2: ACAA2 (115337441); acetyl-CoA acyltransferase: HADHB (115350832); acetyl-CoA acyltransferase 1: ACAA1 (115338845).
(5) Tetradecanoyl-CoA <=> trans-Tetradec-2-enoyl-CoA. Tetradecanoyl-CoA + FAD <=> trans-Tetradec-2-enoyl-CoA + FADH2 (R03990, EC 1.3.3.6, 1.3.8.7, 1.3.8.8, 1.3.8.9). Catalysed by acyl-CoA oxidase: ACOX1, ACOX3; acyl-CoA dehydrogenase: 115341277, ACADM; long-chain-acyl-CoA dehydrogenase: ACADL; very long chain acyl-CoA dehydrogenase: ACADVL.
(6) trans-Tetradec-2-enoyl-CoA <=> (S)-3-Hydroxytetradecanoyl-CoA. (S)-3-Hydroxytetradecanoyl-CoA <=> trans-Tetradec-2-enoyl-CoA + H2O (R04740, EC 4.2.1.17). Catalysed by enoyl-CoA hydratase: ECHS1; enoyl-CoA hydratase / 3-hydroxyacyl-CoA dehydrogenase / 3,2-trans-enoyl-CoA isomerase: EHHADH; enoyl-CoA hydratase / long-chain 3-hydroxyacyl-CoA dehydrogenase: HADHA.
(7) (S)-3-Hydroxytetradecanoyl-CoA <=> 3-Oxotetradecanoyl-CoA. (S)-3-Hydroxytetradecanoyl-CoA + NAD+ <=> 3-Oxotetradecanoyl-CoA + NADH (R04739, EC 1.1.1.211, 1.1.1.35). Catalysed by 3-hydroxyacyl-CoA dehydrogenase: HADH; enoyl-CoA hydratase / 3-hydroxyacyl-CoA dehydrogenase / 3,2-trans-enoyl-CoA isomerase: EHHADH; enoyl-CoA hydratase / long-chain 3-hydroxyacyl-CoA dehydrogenase: HADHA.
(8) 3-Oxotetradecanoyl-CoA <=> Lauroyl-CoA + Acetyl-CoA. Lauroyl-CoA + Acetyl-CoA <=> CoA + 3-Oxotetradecanoyl-CoA (R03858, EC 2.3.1.16). Catalysed by acetyl-CoA acyltransferase 2: ACAA2; acetyl-CoA acyltransferase: HADHB; acetyl-CoA acyltransferase 1: ACAA1.
(9) Lauroyl-CoA <=> 2-trans-Dodecenoyl-CoA. Lauroyl-CoA + FAD <=> 2-trans-Dodecenoyl-CoA + FADH2 (R03857, EC 1.3.3.6, 1.3.8.7, 1.3.8.8). Catalysed by acyl-CoA oxidase: ACOX1, ACOX3; acyl-CoA dehydrogenase: 115341277, ACADM; long-chain-acyl-CoA dehydrogenase: ACADL.
(10) 2-trans-Dodecenoyl-CoA <=> (S)-3-Hydroxydodecanoyl-CoA. (S)-3-Hydroxydodecanoyl-CoA <=> 2-trans-Dodecenoyl-CoA + H2O (R04170, EC 4.2.1.17). Catalysed by enoyl-CoA hydratase: ECHS1; enoyl-CoA hydratase / 3-hydroxyacyl-CoA dehydrogenase / 3,2-trans-enoyl-CoA isomerase: EHHADH; enoyl-CoA hydratase / long-chain 3-hydroxyacyl-CoA dehydrogenase: HADHA.
(11) (S)-3-Hydroxydodecanoyl-CoA <=> 3-Oxododecanoyl-CoA. (S)-3-Hydroxydodecanoyl-CoA + NAD+ <=> 3-Oxododecanoyl-CoA + NADH + H+ (R04741, EC 1.1.1.211, 1.1.1.35). Catalysed by 3-hydroxyacyl-CoA dehydrogenase: HADH; enoyl-CoA hydratase / 3-hydroxyacyl-CoA dehydrogenase / 3,2-trans-enoyl-CoA isomerase: EHHADH; enoyl-CoA hydratase / long-chain 3-hydroxyacyl-CoA dehydrogenase: HADHA.
(12) 3-Oxododecanoyl-CoA <=> Decanoyl-CoA + Acetyl-CoA. Decanoyl-CoA + Acetyl-CoA <=> CoA + 3-Oxododecanoyl-CoA (R04742, EC 2.3.1.16). Catalysed by acetyl-CoA acyltransferase 2: ACAA2; acetyl-CoA acyltransferase: HADHB; acetyl-CoA acyltransferase 1: ACAA1.
(13) Decanoyl-CoA <=> trans-Dec-2-enoyl-CoA. Decanoyl-CoA + FAD <=> trans-Dec-2-enoyl-CoA + FADH2 (R04754, EC 1.3.3.6, 1.3.8.7, 1.3.8.8). Catalysed by acyl-CoA oxidase: ACOX1, ACOX3; acyl-CoA dehydrogenase: 115341277, ACADM; long-chain-acyl-CoA dehydrogenase: ACADL.
(14) trans-Dec-2-enoyl-CoA <=> (S)-Hydroxydecanoyl-CoA. (S)-Hydroxydecanoyl-CoA <=> trans-Dec-2-enoyl-CoA + H2O (R04744, EC 4.2.1.17). Catalysed by enoyl-CoA hydratase: ECHS1; enoyl-CoA hydratase / 3-hydroxyacyl-CoA dehydrogenase / 3,2-trans-enoyl-CoA isomerase: EHHADH; enoyl-CoA hydratase / long-chain 3-hydroxyacyl-CoA dehydrogenase: HADHA.
(15) (S)-Hydroxydecanoyl-CoA <=> 3-Oxodecanoyl-CoA. (S)-Hydroxydecanoyl-CoA + NAD+ <=> 3-Oxodecanoyl-CoA + NADH + H+ (R04743, EC 1.1.1.211, 1.1.1.35). Catalysed by 3-hydroxyacyl-CoA dehydrogenase: HADH; enoyl-CoA hydratase / 3-hydroxyacyl-CoA dehydrogenase / 3,2-trans-enoyl-CoA isomerase: EHHADH; enoyl-CoA hydratase / long-chain 3-hydroxyacyl-CoA dehydrogenase: HADHA.
(16) 3-Oxodecanoyl-CoA <=> Octanoyl-CoA + Acetyl-CoA. Octanoyl-CoA + Acetyl-CoA <=> CoA + 3-Oxodecanoyl-CoA (R03778, EC 2.3.1.16). Catalysed by acetyl-CoA acyltransferase 2: ACAA2; acetyl-CoA acyltransferase: HADHB; acetyl-CoA acyltransferase 1: ACAA1.
(17) Octanoyl-CoA <=> trans-Oct-2-enoyl-CoA. Octanoyl-CoA + FAD <=> trans-Oct-2-enoyl-CoA + FADH2 (R03777, EC 1.3.3.6, 1.3.8.7, 1.3.8.8). Catalysed by acyl-CoA oxidase: ACOX1, ACOX3; acyl-CoA dehydrogenase: 115341277, ACADM; long-chain-acyl-CoA dehydrogenase: ACADL.
(18) trans-Oct-2-enoyl-CoA <=> (S)-3-Hydroxyoctanoyl-CoA. (S)-3-Hydroxyoctanoyl-CoA <=> trans-Oct-2-enoyl-CoA + H2O (R04746, EC 4.2.1.17). Catalysed by enoyl-CoA hydratase: ECHS1; enoyl-CoA hydratase / 3-hydroxyacyl-CoA dehydrogenase / 3,2-trans-enoyl-CoA isomerase: EHHADH; enoyl-CoA hydratase / long-chain 3-hydroxyacyl-CoA dehydrogenase: HADHA.
(19) (S)-3-Hydroxyoctanoyl-CoA <=> 3-Oxooctanoyl-CoA. (S)-3-Hydroxyoctanoyl-CoA + NAD+ <=> 3-Oxooctanoyl-CoA + NADH + H+ (R04745, EC 1.1.1.211, 1.1.1.35). Catalysed by 3-hydroxyacyl-CoA dehydrogenase: HADH; enoyl-CoA hydratase / 3-hydroxyacyl-CoA dehydrogenase / 3,2-trans-enoyl-CoA isomerase: EHHADH; enoyl-CoA hydratase / long-chain 3-hydroxyacyl-CoA dehydrogenase: HADHA.
(20) 3-Oxooctanoyl-CoA <=> Hexanoyl-CoA + Acetyl-CoA. Hexanoyl-CoA + Acetyl-CoA <=> CoA + 3-Oxooctanoyl-CoA (R04747, EC 2.3.1.16). Catalysed by acetyl-CoA acyltransferase 2: ACAA2; acetyl-CoA acyltransferase: HADHB; acetyl-CoA acyltransferase 1: ACAA1.
(21) Hexanoyl-CoA <=> trans-Hex-2-enoyl-CoA. Hexanoyl-CoA + FAD <=> trans-Hex-2-enoyl-CoA + FADH2 (R04751, EC 1.3.3.6, 1.3.8.1, 1.3.8.5, 1.3.8.7, 1.3.8.8). Catalysed by acyl-CoA oxidase: ACOX1, ACOX3; butyryl-CoA dehydrogenase: ACADS (115346164); acyl-CoA dehydrogenase: 115341277, ACADM; long-chain-acyl-CoA dehydrogenase: ACADL; short-chain 2-methylacyl-CoA dehydrogenase: ACADSB (115348115).
(22) trans-Hex-2-enoyl-CoA <=> (S)-Hydroxyhexanoyl-CoA. (S)-Hydroxyhexanoyl-CoA <=> trans-Hex-2-enoyl-CoA + H2O (R04749, EC 4.2.1.17). Catalysed by enoyl-CoA hydratase: ECHS1; enoyl-CoA hydratase / 3-hydroxyacyl-CoA dehydrogenase / 3,2-trans-enoyl-CoA isomerase: EHHADH; enoyl-CoA hydratase / long-chain 3-hydroxyacyl-CoA dehydrogenase: HADHA.
(23) (S)-Hydroxyhexanoyl-CoA <=> 3-Oxohexanoyl-CoA. (S)-Hydroxyhexanoyl-CoA + NAD+ <=> 3-Oxohexanoyl-CoA + NADH + H+ (R04748, EC 1.1.1.211, 1.1.1.35). Catalysed by 3-hydroxyacyl-CoA dehydrogenase: HADH; enoyl-CoA hydratase / 3-hydroxyacyl-CoA dehydrogenase / 3,2-trans-enoyl-CoA isomerase: EHHADH; enoyl-CoA hydratase / long-chain 3-hydroxyacyl-CoA dehydrogenase: HADHA.
(24) 3-Oxohexanoyl-CoA <=> Butanoyl-CoA + Acetyl-CoA. Acetyl-CoA + Butanoyl-CoA <=> CoA + 3-Oxohexanoyl-CoA (R01177, EC 2.3.1.16, 2.3.1.9). Catalysed by acetyl-CoA C-acetyltransferase: ACAT2 (115344254), ACAT1 (115353272); acetyl-CoA acyltransferase 2: ACAA2; acetyl-CoA acyltransferase: HADHB; acetyl-CoA acyltransferase 1: ACAA1.
(25) Butanoyl-CoA <=> Crotonoyl-CoA. Butanoyl-CoA + FAD <=> FADH2 + Crotonoyl-CoA (R01175, EC 1.3.3.6, 1.3.8.1, 1.3.8.7). Catalysed by acyl-CoA oxidase: ACOX1, ACOX3; butyryl-CoA dehydrogenase: ACADS; acyl-CoA dehydrogenase: 115341277, ACADM; short-chain 2-methylacyl-CoA dehydrogenase: ACADSB.
(26) Crotonoyl-CoA <=> (S)-3-Hydroxybutanoyl-CoA. (S)-3-Hydroxybutanoyl-CoA <=> Crotonoyl-CoA + H2O (R03026, EC 4.2.1.17). Catalysed by enoyl-CoA hydratase: ECHS1; enoyl-CoA hydratase / 3-hydroxyacyl-CoA dehydrogenase / 3,2-trans-enoyl-CoA isomerase: EHHADH; enoyl-CoA hydratase / long-chain 3-hydroxyacyl-CoA dehydrogenase: HADHA.
(27) (S)-3-Hydroxybutanoyl-CoA <=> Acetoacetyl-CoA. (S)-3-Hydroxybutanoyl-CoA + NAD+ <=> Acetoacetyl-CoA + NADH + H+ (R01975, EC 1.1.1.35). Catalysed by 3-hydroxyacyl-CoA dehydrogenase: HADH; enoyl-CoA hydratase / 3-hydroxyacyl-CoA dehydrogenase / 3,2-trans-enoyl-CoA isomerase: EHHADH.
(28) Acetoacetyl-CoA <=> Acetyl-CoA. 2 Acetyl-CoA <=> CoA + Acetoacetyl-CoA (R00238, EC 2.3.1.16, 2.3.1.9). Catalysed by acetyl-CoA C-acetyltransferase: ACAT2, ACAT1; acetyl-CoA acyltransferase 2: ACAA2; acetyl-CoA acyltransferase: HADHB; acetyl-CoA acyltransferase 1: ACAA1.

Fatty acid elongation in mitochondria (module M00085, complete in this genome)
(1) Acyl-CoA + Acetyl-CoA => 3-Oxoacyl-CoA. Acyl-CoA + Acetyl-CoA <=> CoA + 3-Oxoacyl-CoA (R00391, EC 2.3.1.16). Catalysed by acetyl-CoA acyltransferase 2: ACAA2; acetyl-CoA acyltransferase: HADHB.
(2) 3-Oxoacyl-CoA => (3S)-3-Hydroxyacyl-CoA. (3S)-3-Hydroxyacyl-CoA + NAD+ <=> 3-Oxoacyl-CoA + NADH + H+ (R01778, EC 1.1.1.211, 1.1.1.35). Catalysed by 3-hydroxyacyl-CoA dehydrogenase: HADH; enoyl-CoA hydratase / long-chain 3-hydroxyacyl-CoA dehydrogenase: HADHA.
(3) (3S)-3-Hydroxyacyl-CoA => trans-2,3-Dehydroacyl-CoA. (3S)-3-Hydroxyacyl-CoA <=> trans-2,3-Dehydroacyl-CoA + H2O (R02685, EC 4.2.1.17). Catalysed by enoyl-CoA hydratase: ECHS1; enoyl-CoA hydratase / long-chain 3-hydroxyacyl-CoA dehydrogenase: HADHA.
(4) trans-2,3-Dehydroacyl-CoA => Acyl-CoA. Acyl-CoA + NADP+ <=> trans-2,3-Dehydroacyl-CoA + NADPH + H+ (R07162, EC 1.3.1.38). Catalysed by mitochondrial enoyl-[acyl-carrier protein] reductase / trans-2-enoyl-CoA reductase: MECR.
(5) From the substrate of step 1: Butanoyl-CoA + Acetyl-CoA <=> 3-Oxohexanoyl-CoA. Reaction R01177 (ACAT2, ACAT1, ACAA2, HADHB, ACAA1), as in step 24 of module M00087.
(6) 3-Oxohexanoyl-CoA <=> (S)-Hydroxyhexanoyl-CoA. Reaction R04748 (HADH, EHHADH, HADHA), as in step 23 of module M00087.
(7) (S)-Hydroxyhexanoyl-CoA <=> trans-Hex-2-enoyl-CoA. Reaction R04749 (ECHS1, EHHADH, HADHA), as in step 22 of module M00087.
(8) trans-Hex-2-enoyl-CoA <=> Hexanoyl-CoA. trans-Hex-2-enoyl-CoA + NADPH + H+ <=> Hexanoyl-CoA + NADP+ (R06985, EC 1.3.1.38). Catalysed by mitochondrial enoyl-[acyl-carrier protein] reductase / trans-2-enoyl-CoA reductase: MECR.
(9) Hexanoyl-CoA + Acetyl-CoA <=> 3-Oxooctanoyl-CoA. Reaction R04747 (ACAA2, HADHB, ACAA1), as in step 20 of module M00087.
(10) 3-Oxooctanoyl-CoA <=> (S)-3-Hydroxyoctanoyl-CoA. Reaction R04745 (HADH, EHHADH, HADHA), as in step 19 of module M00087.
(11) (S)-3-Hydroxyoctanoyl-CoA <=> trans-Oct-2-enoyl-CoA. Reaction R04746 (ECHS1, EHHADH, HADHA), as in step 18 of module M00087.
(12) trans-Oct-2-enoyl-CoA <=> Octanoyl-CoA. Octanoyl-CoA + NADP+ <=> trans-Oct-2-enoyl-CoA + NADPH + H+ (R03776, EC 1.3.1.38). Catalysed by mitochondrial enoyl-[acyl-carrier protein] reductase / trans-2-enoyl-CoA reductase: MECR.
(13) Octanoyl-CoA + Acetyl-CoA <=> 3-Oxodecanoyl-CoA. Reaction R03778 (ACAA2, HADHB, ACAA1), as in step 16 of module M00087.
(14) 3-Oxodecanoyl-CoA <=> (S)-Hydroxydecanoyl-CoA. Reaction R04743 (HADH, EHHADH, HADHA), as in step 15 of module M00087.
(15) (S)-Hydroxydecanoyl-CoA <=> trans-Dec-2-enoyl-CoA. Reaction R04744 (ECHS1, EHHADH, HADHA), as in step 14 of module M00087.
(16) trans-Dec-2-enoyl-CoA <=> Decanoyl-CoA. Decanoyl-CoA + NADP+ <=> trans-Dec-2-enoyl-CoA + NADPH + H+ (R04753, EC 1.3.1.38). Catalysed by mitochondrial enoyl-[acyl-carrier protein] reductase / trans-2-enoyl-CoA reductase: MECR.
(17) Decanoyl-CoA + Acetyl-CoA <=> 3-Oxododecanoyl-CoA. Reaction R04742 (ACAA2, HADHB, ACAA1), as in step 12 of module M00087.
(18) 3-Oxododecanoyl-CoA <=> (S)-3-Hydroxydodecanoyl-CoA. Reaction R04741 (HADH, EHHADH, HADHA), as in step 11 of module M00087.
(19) (S)-3-Hydroxydodecanoyl-CoA <=> 2-trans-Dodecenoyl-CoA. Reaction R04170 (ECHS1, EHHADH, HADHA), as in step 10 of module M00087.
(20) 2-trans-Dodecenoyl-CoA <=> Lauroyl-CoA. Lauroyl-CoA + NADP+ <=> 2-trans-Dodecenoyl-CoA + NADPH + H+ (R03856, EC 1.3.1.38). Catalysed by mitochondrial enoyl-[acyl-carrier protein] reductase / trans-2-enoyl-CoA reductase: MECR.
(21) Lauroyl-CoA + Acetyl-CoA <=> 3-Oxotetradecanoyl-CoA. Reaction R03858 (ACAA2, HADHB, ACAA1), as in step 8 of module M00087.
(22) 3-Oxotetradecanoyl-CoA <=> (S)-3-Hydroxytetradecanoyl-CoA. Reaction R04739 (HADH, EHHADH, HADHA), as in step 7 of module M00087.
(23) (S)-3-Hydroxytetradecanoyl-CoA <=> trans-Tetradec-2-enoyl-CoA. Reaction R04740 (ECHS1, EHHADH, HADHA), as in step 6 of module M00087.
(24) trans-Tetradec-2-enoyl-CoA <=> Tetradecanoyl-CoA. Tetradecanoyl-CoA + NADP+ <=> trans-Tetradec-2-enoyl-CoA + NADPH + H+ (R03989, EC 1.3.1.38). Catalysed by mitochondrial enoyl-[acyl-carrier protein] reductase / trans-2-enoyl-CoA reductase: MECR.
(25) Tetradecanoyl-CoA + Acetyl-CoA <=> 3-Oxopalmitoyl-CoA. Reaction R03991 (ACAA2, HADHB, ACAA1), as in step 4 of module M00087.
(26) 3-Oxopalmitoyl-CoA <=> (S)-3-Hydroxyhexadecanoyl-CoA. Reaction R04737 (HADH, EHHADH, HADHA), as in step 3 of module M00087.
(27) (S)-3-Hydroxyhexadecanoyl-CoA <=> trans-Hexadec-2-enoyl-CoA. Reaction R04738 (ECHS1, EHHADH, HADHA), as in step 2 of module M00087.
(28) trans-Hexadec-2-enoyl-CoA <=> Palmitoyl-CoA. Palmitoyl-CoA + NADP+ <=> trans-Hexadec-2-enoyl-CoA + NADPH + H+ (R01278, EC 1.3.1.38). Catalysed by mitochondrial enoyl-[acyl-carrier protein] reductase / trans-2-enoyl-CoA reductase: MECR.

N-glycan precursor biosynthesis (module M00055, complete in this genome)
(1) Dolichyl phosphate <=> N-Acetyl-D-glucosaminyldiphosphodolichol. UDP-N-acetyl-alpha-D-glucosamine + Dolichyl phosphate <=> UMP + N-Acetyl-D-glucosaminyldiphosphodolichol (R05969, EC 2.7.8.15). Catalysed by UDP-N-acetylglucosamine--dolichyl-phosphate N-acetylglucosaminephosphotransferase: DPAGT1 (115344504).
(2) N-Acetyl-D-glucosaminyldiphosphodolichol <=> N,N'-Chitobiosyldiphosphodolichol. UDP-N-acetyl-D-glucosamine + N-Acetyl-D-glucosaminyldiphosphodolichol <=> UDP + N,N'-Chitobiosyldiphosphodolichol (R05970, EC 2.4.1.141). Catalysed by beta-1,4-N-acetylglucosaminyltransferase: ALG13 (115333895); beta-1,4-N-acetylglucosaminyltransferase: ALG14 (115349699).
(3) N,N'-Chitobiosyldiphosphodolichol <=> (GlcNAc)2 (Man)1 (PP-Dol)1. GDP-D-mannose + N,N'-Chitobiosyldiphosphodolichol <=> GDP + G00003 (R05972, EC 2.4.1.142). Catalysed by beta-1,4-mannosyltransferase: ALG1 (115335859).
(4) (GlcNAc)2 (Man)1 (PP-Dol)1 <=> (GlcNAc)2 (Man)2 (PP-Dol)1. GDP-D-mannose + G00003 <=> GDP + G00004 (R05973, EC 2.4.1.132). Catalysed by alpha-1,3/alpha-1,6-mannosyltransferase: ALG2 (115340463).
(5) (GlcNAc)2 (Man)2 (PP-Dol)1 <=> (GlcNAc)2 (Man)3 (PP-Dol)1. GDP-D-mannose + G00004 <=> GDP + G00005 (R06238, EC 2.4.1.257). Catalysed by alpha-1,3/alpha-1,6-mannosyltransferase: ALG2.
(6) (GlcNAc)2 (Man)3 (PP-Dol)1 <=> (GlcNAc)2 (Man)4 (PP-Dol)1. G00005 + GDP-D-mannose <=> G10526 + GDP (R06127, EC 2.4.1.131). Catalysed by alpha-1,2-mannosyltransferase: ALG11 (115350662).
(7) (GlcNAc)2 (Man)4 (PP-Dol)1 <=> (GlcNAc)2 (Man)5 (PP-Dol)1. G10526 + GDP-D-mannose <=> G00006 + GDP (R06128, EC 2.4.1.131). Catalysed by alpha-1,2-mannosyltransferase: ALG11.
(8) (GlcNAc)2 (Man)5 (PP-Dol)1 <=> (GlcNAc)2 (Man)6 (PP-Dol)1. Dolichyl phosphate D-mannose + G00006 <=> Dolichyl phosphate + G10595 (R06258, EC 2.4.1.258). Catalysed by alpha-1,3-mannosyltransferase: ALG3 (115347167).
(9) (GlcNAc)2 (Man)6 (PP-Dol)1 <=> (GlcNAc)2 (Man)7 (PP-Dol)1. Dolichyl phosphate D-mannose + G10595 <=> Dolichyl phosphate + G10596 (R06259, EC 2.4.1.259). Catalysed by alpha-1,2-mannosyltransferase: ALG9 (115344841).
(10) (GlcNAc)2 (Man)7 (PP-Dol)1 <=> (GlcNAc)2 (Man)8 (PP-Dol)1. Dolichyl phosphate D-mannose + G10596 <=> Dolichyl phosphate + G10597 (R06260, EC 2.4.1.260). Catalysed by alpha-1,6-mannosyltransferase: ALG12 (115342306).
(11) (GlcNAc)2 (Man)8 (PP-Dol)1 <=> (GlcNAc)2 (Man)9 (PP-Dol)1. Dolichyl phosphate D-mannose + G10597 <=> Dolichyl phosphate + G00007 (R06261, EC 2.4.1.261). Catalysed by alpha-1,2-mannosyltransferase: ALG9.
(12) From the substrate of step 1: Dolichyl phosphate <=> Dolichyl beta-D-glucosyl phosphate. UDP-glucose + Dolichyl phosphate <=> UDP + Dolichyl beta-D-glucosyl phosphate (R01005, EC 2.4.1.117). Catalysed by dolichyl-phosphate beta-glucosyltransferase: ALG5 (115353530).
(13) Dolichyl beta-D-glucosyl phosphate + (GlcNAc)2 (Man)9 (PP-Dol)1 <=> (Glc)1 (GlcNAc)2 (Man)9 (PP-Dol)1. Dolichyl D-glucosyl phosphate + G00007 <=> Dolichyl phosphate + G10598 (R06262, EC 2.4.1.267). Catalysed by alpha-1,3-glucosyltransferase: ALG6 (115349392).
(14) (Glc)1 (GlcNAc)2 (Man)9 (PP-Dol)1 <=> (Glc)2 (GlcNAc)2 (Man)9 (PP-Dol)1. Dolichyl D-glucosyl phosphate + G10598 <=> Dolichyl phosphate + G10599 (R06263, EC 2.4.1.265). Catalysed by alpha-1,3-glucosyltransferase: ALG8 (115353492).
(15) (Glc)2 (GlcNAc)2 (Man)9 (PP-Dol)1 <=> (Glc)3 (GlcNAc)2 (Man)9 (PP-Dol)1. Dolichyl D-glucosyl phosphate + G10599 <=> Dolichyl phosphate + G00008 (R06264, EC 2.4.1.256). Catalysed by alpha-1,2-glucosyltransferase: 115341947.

Citrate cycle (TCA cycle, Krebs cycle) (module M00009, complete in this genome)
(1) Acetyl-CoA + Oxaloacetate <=> Citrate. Citrate + CoA <=> Acetyl-CoA + H2O + Oxaloacetate (R00351, EC 2.3.3.1). Catalysed by citrate synthase: CS (115351231).
(2) Citrate <=> Isocitrate. Citrate <=> cis-Aconitate + H2O (R01325, EC 4.2.1.3). Catalysed by aconitate hydratase: ACO1 (115336790), ACO2 (115352636). Then: Isocitrate <=> cis-Aconitate + H2O (R01900, EC 4.2.1.3). Catalysed by aconitate hydratase: ACO1, ACO2. Alternatively: Citrate <=> Isocitrate (R01324, EC 4.2.1.3). Catalysed by aconitate hydratase: ACO1, ACO2.
(3) Isocitrate <=> 2-Oxoglutarate. Isocitrate + NADP+ <=> Oxalosuccinate + NADPH + H+ (R01899, EC 1.1.1.42). Catalysed by isocitrate dehydrogenase: IDH2 (115341570), IDH1 (115343422). Then: Oxalosuccinate <=> 2-Oxoglutarate + CO2 (R00268, EC 1.1.1.42). Catalysed by isocitrate dehydrogenase: IDH2, IDH1. Alternatively: Isocitrate + NADP+ <=> 2-Oxoglutarate + CO2 + NADPH + H+ (R00267, EC 1.1.1.42). Catalysed by isocitrate dehydrogenase: IDH2, IDH1. Alternatively: Isocitrate + NAD+ <=> 2-Oxoglutarate + CO2 + NADH + H+ (R00709, EC 1.1.1.41). Catalysed by isocitrate dehydrogenase (NAD+): IDH3B (115338092), IDH3A (115342171).
(4) 2-Oxoglutarate + Enzyme N6-(lipoyl)lysine => [Dihydrolipoyllysine-residue succinyltransferase] S-succinyldihydrolipoyllysine. 2-Oxoglutarate + Thiamin diphosphate <=> 3-Carboxy-1-hydroxypropyl-ThPP + CO2 (R00621, EC 1.2.4.2). Catalysed by 2-oxoglutarate dehydrogenase E1 component: OGDHL (115348307), OGDH (115349960). Then: 3-Carboxy-1-hydroxypropyl-ThPP + Enzyme N6-(lipoyl)lysine <=> [Dihydrolipoyllysine-residue succinyltransferase] S-succinyldihydrolipoyllysine + Thiamin diphosphate (R03316, EC 1.2.4.2). Catalysed by 2-oxoglutarate dehydrogenase E1 component: OGDHL, OGDH. Alternatively: 2-Oxoglutarate + Enzyme N6-(lipoyl)lysine <=> [Dihydrolipoyllysine-residue succinyltransferase] S-succinyldihydrolipoyllysine + CO2 (R01700, EC 1.2.4.2). Catalysed by 2-oxoglutarate dehydrogenase E1 component: OGDHL, OGDH.
